Citrate cycle (TCA cycle) in Saccharomyces cerevisiae
Subsystem of Lahtvee2016 - Automatically generated model for S. cerevisiae - etoh60_3 (BioModels MODEL1511100008), a genome-scale metabolic model of Saccharomyces cerevisiae. It holds 10 reactions.

reaction | equation | compartment | EC | gene rule | PMID
Isocitrate dehydrogenase [NADP], cytoplasmic | NADP(+) + isocitrate -> NADPH + oxalosuccinate | cytosol | 1.1.1.42 | - | -
Isocitrate dehydrogenase [NADP], cytoplasmic | oxalosuccinate -> 2-oxoglutarate + CO2 | cytosol | 1.1.1.42 | - | -
Aconitate hydratase, mitochondrial | isocitrate <-> H2O + cis-aconitate | mitochondria | 4.2.1.3 | - | -
Aconitate hydratase, mitochondrial | citrate <-> H2O + cis-aconitate | mitochondria | 4.2.1.3 | - | -
Citrate synthase, mitochondrial | acetyl-CoA + oxaloacetate + H2O -> CoA + citrate | mitochondria | 2.3.3.1 | - | -
Isocitrate dehydrogenase [NAD] subunit 1, mitochondrial | NAD(+) + isocitrate -> NADH + 2-oxoglutarate + CO2 | mitochondria | 1.1.1.41 | - | -
Alpha-ketoglutarate dehydrogenase | NAD(+) + CoA + 2-oxoglutarate -> NADH + succinyl-CoA + CO2 | mitochondria | 1.2.4.2 | - | -
Succinyl-CoA ligase [ADP-forming] subunit beta, mitochondrial | ATP + CoA + succinate <-> ADP + succinyl-CoA + phosphate | mitochondria | 6.2.1.5 | - | -
Isocitrate dehydrogenase [NADP], mitochondrial | NADP(+) + isocitrate -> NADPH + oxalosuccinate | mitochondria | 1.1.1.42 | - | -
Isocitrate dehydrogenase [NADP], mitochondrial | oxalosuccinate -> 2-oxoglutarate + CO2 | mitochondria | 1.1.1.42 | - | -